Cardiolipin Biosynthesis CL(14:0/14:1(11Z)/20:1(11Z)/22:1(11Z)) (PW008451)

Organism: Saccharomyces cerevisiae S288C
Source: YMDB

Reactions of these enzymes among the pathway's metabolites
1. CDP-DG(16:0/16:0) + Glycerol 3-phosphate => PGP(16:0/16:0) + hydron + Cytidine monophosphate; enzyme: CDP-diacylglycerol--glycerol-3-phosphate 3-phosphatidyltransferase (PGS1)
2. PGP(16:0/16:0) + water => phosphate + PG(16:0/16:0); enzyme: Phosphatidylglycerophosphatase GEP4, mitochondrial (GEP4)
3. PG(16:0/16:0) + CDP-DG(16:0/16:0) => Cytidine monophosphate + Hydrogen Ion + CL(14:0/14:1(11Z)/20:1(11Z)/22:1(11Z)); enzyme: Cardiolipin synthase (CRD1)
4. CL(14:0/14:1(11Z)/20:1(11Z)/22:1(11Z)) => 1-MLCL(0:0/16:0/16:0/16:0); enzyme: Cld1p (N1P9W4)
5. PA(14:0/14:1(11Z)) + Hydrogen Ion + Cytidine triphosphate => Pyrophosphate + CDP-DG(14:0/14:1(11Z)); enzyme: Phosphatidate cytidylyltransferase (CDS1), Phosphatidate cytidylyltransferase, mitochondrial (TAM41)
6. CDP-DG(14:0/14:1(11Z)) + Glycerol 3-phosphate => PGP(16:0/16:0) + Hydrogen Ion + Cytidine monophosphate; enzyme: CDP-diacylglycerol--glycerol-3-phosphate 3-phosphatidyltransferase (PGS1)
7. 2-MLCL(16:0/16:0/16:0/0:0) => CL(14:0/14:1(11Z)/20:1(11Z)/22:1(11Z)); enzyme: Taz1p (N1NWI7)

Proteins
Probable 1-acyl-sn-glycerol-3-phosphate acyltransferase (SLC1, YDL052C, P33333); Glycerol-3-phosphate O-acyltransferase 1 (GPT1, YBL011W, P32784); Glycerol-3-phosphate O-acyltransferase 2 (GPT2, YKR067W, P36148); Lysophospholipid acyltransferase (ALE1, YOR175C, Q08548); CDP-diacylglycerol--glycerol-3-phosphate 3-phosphatidyltransferase (PGS1, YCL004W, P25578); Phosphatidate cytidylyltransferase (CDS1, YBR029C, P38221); Cardiolipin synthase (CRD1, YDL142C, Q07560); Lipase 5 (TGL5, YOR081C, Q12043); Lipase 4 (TGL4, YKR089C, P36165); Phosphatidylglycerophosphatase GEP4, mitochondrial (GEP4, YHR100C, P38812); Taz1p (N1NWI7); Cld1p (N1P9W4); Mitochondrial distribution and morphology protein 35 (MDM35, YKL053C-A, O60200); Mitochondrial distribution and morphology protein 10 (MDM10, YAL010C, P18409); Maintenance of mitochondrial morphology protein 1 (MMM1, YLL006W, P41800); Mitochondrial distribution and morphology protein 34 (MDM34, YGL219C, P53083); Phosphatidate cytidylyltransferase, mitochondrial (TAM41, YGR046W, P53230); Protein UPS1, mitochondrial (UPS1, YLR193C, Q05776); Lysophosphatidic acid:oleoyl-CoA acyltransferase 1 (LOA1, YPR139C, Q06508); Mitochondrial distribution and morphology protein 12 (MDM12, YOL009C, Q92328)

Metabolites
Coenzyme A; Glycerol 3-phosphate; Pyrophosphate; LPA(16:0/0:0); Cytidine triphosphate; Palmityl-CoA; Dihydroxyacetone phosphate; Cytidine monophosphate; NADPH; NADP; hexadec-2-enoyl-CoA; palmitoyl-CoA; hydron; water; phosphate; PA(16:0/16:1(9Z)); CL(14:0/14:1(11Z)/20:1(11Z)/22:1(11Z)); 1-MLCL(0:0/16:0/16:0/16:0); 2-MLCL(16:0/16:0/16:0/0:0); CDP-DG(14:0/14:1(11Z)); CDP-DG(16:0/16:0); PA(14:0/14:1(11Z)); PGP(16:0/16:0); PG(16:0/16:0); Glycerone phosphate